Cardiolipin Biosynthesis CL(8:0/i-12:0/a-17:0/24:0) (SMP0429324)

Organism: Mus musculus
Category: Metabolite Pathway / Metabolic

Description:
Cardiolipin (CL) is an important component of the inner mitochondrial membrane where it constitutes about 20% of the total lipid composition. It is essential for the optimal function of numerous enzymes that are involved in mitochondrial energy metabolism (Wikipedia). Cardiolipin biosynthesis occurs mainly in the mitochondria, but there also exists an alternative synthesis route for CDP-diacylglycerol that takes place in the endoplasmic reticulum. This second route may supplement this pathway. All membrane-localized enzymes are coloured dark green in the image. First, dihydroxyacetone phosphate (or glycerone phosphate) from glycolysis is used by the cytosolic enzyme glycerol-3-phosphate dehydrogenase [NAD(+)] to synthesize sn-glycerol 3-phosphate. Second, the mitochondrial outer membrane enzyme glycerol-3-phosphate acyltransferase esterifies an acyl-group to the sn-1 position of sn-glycerol 3-phosphate to form 1-acyl-sn-glycerol 3-phosphate (lysophosphatidic acid or LPA). Third, the enzyme 1-acyl-sn-glycerol-3-phosphate acyltransferase converts LPA into phosphatidic acid (PA or 1,2-diacyl-sn-glycerol 3-phosphate) by esterifying an acyl-group to the sn-2 position of the glycerol backbone. PA is then transferred to the inner mitochondrial membrane to continue cardiolipin synthesis. Fourth, magnesium-dependent phosphatidate cytidylyltransferase catalyzes the conversion of PA into CDP-diacylglycerol. Fifth, CDP-diacylglycerol--glycerol-3-phosphate 3-phosphatidyltransferase synthesizes phosphatidylglycerophosphate (PGP). Sixth, phosphatidylglycerophosphatase and protein-tyrosine phosphatase dephosphorylates PGP to form phosphatidylglycerol (PG). Last, cardiolipin synthase catalyzes the synthesis of cardiolipin by transferring a phosphatidyl group from a second CDP-diacylglycerol to PG. It requires a divalent metal cation cofactor.

Proteins:
Glycerol-3-phosphate dehydrogenase [NAD(+)], cytoplasmic (Gpd1, P13707); Glycerol-3-phosphate dehydrogenase [NAD(+)], cytoplasmic (Gpd1, Q5DTS5); 1-Acyl-sn-glycerol-3-phosphate acyltransferase epsilon (Agpat5, Q9D1E8); 1-acyl-sn-glycerol-3-phosphate acyltransferase epsilon (Agpat5, Q8CGN6); Phosphatidate cytidylyltransferase 2 (Cds2, Q99L43); Phosphatidate cytidylyltransferase 2 (Cds2, Q6NSU1); CDP-diacylglycerol--glycerol-3-phosphate 3-phosphatidyltransferase, mitochondrial (Pgs1, Q8BHF7); CDP-diacylglycerol--glycerol-3-phosphate 3-phosphatidyltransferase, mitochondrial (Pgs1, Q8R4R7); Phosphatidylglycerophosphatase and protein-tyrosine phosphatase 1 (Ptpmt1, Q66GT5); Phosphatidylglycerophosphatase and protein-tyrosine phosphatase 1 (Ptpmt1, Q9D622); Glycerol-3-phosphate acyltransferase; Cardiolipin synthase

Genes in the diagram:
Gpam, Crls1

Metabolites:
Coenzyme A; Cytidine monophosphate; Cytidine triphosphate; Dihydroxyacetone phosphate; Glycerol 3-phosphate; Hydrogen Ion; Isododecanoyl-CoA; LysoPA(8:0/0:0); NAD; NADH; Octanoyl-CoA; PA(8:0/i-12:0); PG(16:0/16:0); Phosphate; Pyrophosphate; Water

Reactions among these elements:
1. Dihydroxyacetone phosphate + NADH => Glycerol 3-phosphate + NAD; catalyst: Glycerol-3-phosphate dehydrogenase [NAD(+)], cytoplasmic (Gpd1)
2. Octanoyl-CoA + Glycerol 3-phosphate => Coenzyme A + LysoPA(8:0/0:0); catalyst: Glycerol-3-phosphate acyltransferase (Gpam)
3. LysoPA(8:0/0:0) + Isododecanoyl-CoA => Coenzyme A + PA(8:0/i-12:0); catalyst: 1-Acyl-sn-glycerol-3-phosphate acyltransferase epsilon

References:
PMID 3027100, PMID 3755721, PMID 3015943, PMID 1721057, PMID 16682971, PMID 16141072